Streptomycin biosynthesis in Latilactobacillus curvatus
Subsystem of Latilactobacillus_curvatus_ELA204100__testmultiplegenomes.RAST.fbamodel (TheMEMOLab/SalmonMicrobialGenomeAtlas_SMGA), a genome-scale metabolic model of Latilactobacillus curvatus. It holds 6 reactions and 15 genes.
The model file names no subsystems; reactions are grouped by the subsystem or pathway that their identifiers have in BiGG, VMH, KEGG or MetaCyc, so a group may be only a fragment of its pathway.

1. ATP:D-glucose 6-phosphotransferase, EC 2.7.1.1, 2.7.1.2
   ATP + D-Glucose <=> ADP + H+ + D-glucose-6-phosphate  (cytosol_0)
   Genes: Latilactobacillus_curvatus_ELA204100__testmultiplegenomes.RAST.CDS.262

2. dTTP:alpha-D-glucose-1-phosphate thymidylyltransferase, EC 2.7.7.24
   Glucose-1-phosphate + TTP => PPi + dTDPglucose  (cytosol_0)
   Genes: Latilactobacillus_curvatus_ELA204100__testmultiplegenomes.RAST.CDS.18 or Latilactobacillus_curvatus_ELA204100__testmultiplegenomes.RAST.CDS.1755 or Latilactobacillus_curvatus_ELA204100__testmultiplegenomes.RAST.CDS.96

3. dTDPglucose 4,6-hydro-lyase, EC 4.2.1.46
   dTDPglucose => H2O + dTDP-4-oxo-6-deoxy-D-glucose  (cytosol_0)
   Genes: Latilactobacillus_curvatus_ELA204100__testmultiplegenomes.RAST.CDS.1902 or Latilactobacillus_curvatus_ELA204100__testmultiplegenomes.RAST.CDS.20 or Latilactobacillus_curvatus_ELA204100__testmultiplegenomes.RAST.CDS.1757 or Latilactobacillus_curvatus_ELA204100__testmultiplegenomes.RAST.CDS.98

4. dTDP-4-dehydro-6-deoxy-D-glucose 3,5-epimerase, EC 5.1.3.13
   dTDP-4-oxo-6-deoxy-D-glucose <=> dTDP-4-oxo-L-rhamnose  (cytosol_0)
   Genes: Latilactobacillus_curvatus_ELA204100__testmultiplegenomes.RAST.CDS.1756 or Latilactobacillus_curvatus_ELA204100__testmultiplegenomes.RAST.CDS.19 or Latilactobacillus_curvatus_ELA204100__testmultiplegenomes.RAST.CDS.97

5. dTDP-6-deoxy-L-mannose:NADP+ 4-oxidoreductase, EC 1.1.1.133
   NADP + dTDP-rhamnose <=> NADPH + H+ + dTDP-4-oxo-L-rhamnose  (cytosol_0)
   Genes: Latilactobacillus_curvatus_ELA204100__testmultiplegenomes.RAST.CDS.1758 or Latilactobacillus_curvatus_ELA204100__testmultiplegenomes.RAST.CDS.99 or Latilactobacillus_curvatus_ELA204100__testmultiplegenomes.RAST.CDS.23

6. 1D myo Inositol 3 phosphate phosphohydrolase, EC 3.1.3.25
   H2O + Inositol 3-phosphate => Phosphate + L-Inositol  (cytosol_0)
   Genes: Latilactobacillus_curvatus_ELA204100__testmultiplegenomes.RAST.CDS.754